Histidine Degradation in Salmonella enterica subsp. enterica serovar Typhimurium str. LT2
Subsystem of Salmonella_typhimurium_LT2_SEED_model (yw595/SEED), a genome-scale metabolic model of Salmonella enterica subsp. enterica serovar Typhimurium str. LT2. It holds 3 reactions and 3 genes.

1. N-Formimino-L-glutamate formiminohydrolase (rxn01639), EC 3.5.3.8
   L-Glutamate + Formamide → H2O + N-Formimino-L-glutamate  (cytosol)
   Genes: peg.755

2. 4-imidazolone-5-propanoate amidohydrolase (rxn01642), EC 3.5.2.7
   H2O + 4-Imidazolone-5-propanoate → N-Formimino-L-glutamate  (cytosol)
   Genes: peg.754

3. L-Histidine ammonia-lyase (rxn00867), EC 4.3.1.3
   L-Histidine → NH3 + Urocanate  (cytosol)
   Genes: peg.757